Lreu_ra_ke (Lactobacillus_reuteri_MM41A_GEM): Selenocompound metabolism
Organism: Limosilactobacillus reuteri
8 reactions and 8 genes.

reaction | equation | compartment | EC | gene rule | PMID
L-selenocysteine selenide-lyase (L-alanine-forming) | Reduced acceptor + L-Selenocysteine ⇌ Acceptor + L-Alanine + Hydrogen selenide | unknownCompartment1 | - | MBLCLPDI_00979 | -
hydrogen selenide:NADP+ oxidoreductase | 3 H2O + 3 NADP+ + Hydrogen selenide → 3 NADPH + 5 H+ + Selenite | unknownCompartment1 | - | MBLCLPDI_00407 or MBLCLPDI_01198 or MBLCLPDI_01813 | -
Selenomethionine methanethiol-lyase (deaminating) | H2O + L-Selenomethionine → Ammonia + 2-Oxobutanoate + Methaneselenol | unknownCompartment1 | - | MBLCLPDI_00320 | -
Selenomethionine:tRNAMet ligase (AMP-forming) | ATP + tRNA(Met) + L-Selenomethionine → Diphosphate + AMP + Selenomethionyl-tRNA(Met) | unknownCompartment1 | - | MBLCLPDI_00228 | -
ATP:selenate adenylyltransferase | ATP + Selenate → Diphosphate + Adenylylselenate | unknownCompartment1 | - | MBLCLPDI_00733 | -
Selenocystathionine L-homocysteine-lyase (deaminating) | H2O + L-Selenocystathionine → Ammonia + Pyruvate + Selenohomocysteine | unknownCompartment1 | - | MBLCLPDI_00320 or MBLCLPDI_02078 | -
Se-methyl-L-selenocysteine methaneselenol-lyase (deaminating; pyruvate-forming) | H2O + Se-Methyl-L-selenocysteine → Ammonia + Pyruvate + Methaneselenol | unknownCompartment1 | - | MBLCLPDI_00320 | -
methaneselenol:NADP+ oxidoreductase | 2 NADPH + 2 H+ + Methylselenic acid → 2 H2O + 2 NADP+ + Methaneselenol | unknownCompartment1 | - | MBLCLPDI_00407 or MBLCLPDI_01198 or MBLCLPDI_01813 | -